Alanine and Aspartate Metabolism in Clostridium viride DSM 6836
Subsystem of EMBL GEMs Clostridium viride DSM 6836, a genome-scale metabolic model of Clostridium viride DSM 6836. It holds 8 reactions and 8 genes.
The model file names no subsystems; reactions are grouped by the subsystem or pathway that their identifiers have in BiGG, VMH, KEGG or MetaCyc, so a group may be only a fragment of its pathway.

1. Alanine racemase (ALAR), EC 5.1.1.1
   L-Alanine <=> D-Alanine  (cytosol)
   Genes: WP_051546397.1

2. L-alanine transaminase (ALATA_L), EC 2.6.1.2
   2-Oxoglutarate + L-Alanine <=> L-Glutamate + Pyruvate  (cytosol)
   Genes: WP_027096535.1

3. Aspartate transaminase (ASPTA), EC 2.6.1.1
   2-Oxoglutarate + L-Aspartate <=> L-Glutamate + Oxaloacetate  (cytosol)
   Genes: WP_027095306.1 or WP_027095575.1 or WP_027096535.1

4. E L-alanine-alpha-keto acid aminotransferase (ASPTA6), EC 2.6.1.12
   L-Alanine + Oxaloacetate <=> L-Aspartate + Pyruvate  (cytosol)
   Genes: WP_027095575.1

5. Asparagine synthetase (ASNS2), EC 6.3.1.1
   L-Aspartate + ATP + Ammonium => AMP + L-Asparagine + H+ + Diphosphate  (cytosol)
   Genes: WP_027096621.1

6. L-asparaginase (ASNN), EC 3.5.1.38
   L-Asparagine + H2O => L-Aspartate + Ammonium  (cytosol)
   Genes: WP_027095905.1

7. L-aspartate oxidase (ASPO1), EC 1.4.3.2
   L-Aspartate + H2O + O2 => Hydrogen peroxide + Ammonium + Oxaloacetate  (cytosol)
   Genes: WP_027096548.1

8. Aspartate semialdehyde dehydrogenase  irreversible (ASADi), EC 1.2.1.11
   4-Phospho-L-aspartate + H+ + NADPH => L-Aspartate 4-semialdehyde + NADP+ + Phosphate  (cytosol)
   Genes: WP_027095973.1